A KEGG organism pathway
Organism: Ochrobactrum sp. EEELCW01 (Prokaryotes > Bacteria > Alphaproteobacteria > Ochrobactrum)
Genes are placed on KEGG's reference pathway by orthology. The organism may not use every step.
Only part of this genome's gene assignments is listed here.

## Reactions
L-Selenocysteine => L-Alanine + Hydrogen selenide. L-Selenocysteine + Reduced acceptor <=> Hydrogen selenide + L-Alanine + Acceptor (R03599, EC 4.4.1.16). Catalysed by cysteine desulfurase / selenocysteine lyase: sufS (GTN27_05450).
Hydrogen selenide => Selenophosphoric acid. ATP + Hydrogen selenide + H2O <=> AMP + Selenophosphoric acid + Orthophosphate (R03595, EC 2.7.9.3). Catalysed by selenide, water dikinase: selD (GTN27_20470).
L-Seryl-tRNA(Sec) + Selenophosphoric acid => L-Selenocysteinyl-tRNA(Sec). L-Seryl-tRNA(Sec) + Selenophosphoric acid <=> L-Selenocysteinyl-tRNA(Sec) + Orthophosphate (R08219, EC 2.9.1.1). Catalysed by L-seryl-tRNA(Ser) seleniumtransferase: GTN27_20440.
Selenate => Adenylyl selenate. ATP + Selenate <=> Diphosphate + Adenylyl selenate (R04929, EC 2.7.7.4). Catalysed by bifunctional enzyme CysN/CysC: cysN (GTN27_01025); sulfate adenylyltransferase subunit 2: cysD (GTN27_01020).
Selenohomocysteine => L-Selenomethionine. Selenohomocysteine + 5-Methyltetrahydropteroyltri-L-glutamate <=> L-Selenomethionine + Tetrahydropteroyltri-L-glutamate (R09365, EC 2.1.1.13). Catalysed by 5-methyltetrahydrofolate--homocysteine methyltransferase: metH (GTN27_01005).
L-Selenomethionine => Methaneselenol. L-Selenomethionine + H2O <=> Methaneselenol + Ammonia + 2-Oxobutanoate (R04770, EC 4.4.1.11). Catalysed by methionine-gamma-lyase: GTN27_11235.

This pathway is Selenocompound metabolism - Ochrobactrum sp. EEELCW01.
KEGG pathway ocl00450
Class: Metabolism > Metabolism of other amino acids
